# Cardiolipin Biosynthesis CL(14:1(11Z)/18:0/18:1(11Z)/18:1(9Z)) (SMP0009389, PW010247)

Organism: Saccharomyces cerevisiae
Category: Metabolic

## Reactions
1. Hydrogen Ion + Glycerone phosphate + NADPH => NADP + Glycerol 3-phosphate
2. (2E)-Hexadecenoyl-CoA + Glycerol 3-phosphate => Coenzyme A + 1-palmitoylglycerol 3-phosphate; enzyme: Glycerol-3-phosphate O-acyltransferase (GPT2, SCT1)
3. Palmityl-CoA + 1-palmitoylglycerol 3-phosphate => Coenzyme A + PA(14:1(11Z)/18:0); enzyme: oleoyl-CoA: lysophosphatidate acyltransferase (LOA1, ALE1, TGL4, SLC1, TGL5)
4. Transport: PA(14:1(11Z)/18:0) [Endoplasmic Reticulum] => PA(14:1(11Z)/18:0) [Mitochondrial Outer Membrane]; transporter: ERMES COMPLEX (MMM1, MDM12, MDM10, MDM34)
5. Transport: PA(14:1(11Z)/18:0) [Mitochondrial Outer Membrane] => PA(14:1(11Z)/18:0) [Inner Membrane]; transporter: Ups1/Mdm35p heterodimer (UPS1, MDM35)
6. Cytidine triphosphate + Hydrogen Ion + PA(14:1(11Z)/18:0) => CDP-DG(14:1(11Z)/18:0) + Pyrophosphate; enzyme: Phosphatidate cytidylyltransferase (CDS1, TAM41); EC 2.7.7.41
7. CDP-DG(14:1(11Z)/18:0) + Glycerol 3-phosphate => Cytidine monophosphate + Hydrogen Ion + PGP(14:1(11Z)/18:0); enzyme: CDP-diacylglycerol--glycerol-3-phosphate 3-phosphatidyltransferase (PGS1); EC 2.7.8.5
8. Water + PGP(14:1(11Z)/18:0) => PG(14:1(11Z)/18:0) + Phosphate; enzyme: Phosphatidylglycerophosphatase GEP4, mitochondrial (GEP4); EC 3.1.3.27
9. PG(14:1(11Z)/18:0) + CDP-DG(18:1(11Z)/18:1(9Z)) => Cytidine monophosphate + CL(14:1(11Z)/18:0/18:1(11Z)/18:1(9Z)) + Hydrogen Ion; enzyme: Cardiolipin synthase (CMP-forming) (CRD1); EC 2.7.8.41
10. CL(14:1(11Z)/18:0/18:1(11Z)/18:1(9Z)) => CL(14:1(11Z)/18:0/18:1(11Z)/18:1(9Z)) (the change is not specified)
11. CL(14:1(11Z)/18:0/18:1(11Z)/18:1(9Z)) => 1-MLCL(0:0/16:0/16:0/16:0); enzyme: lipase Cldp1 (CENPK1137D_3078)
12. 1-MLCL(0:0/16:0/16:0/16:0) => 2-MLCL(16:0/16:0/16:0/0:0)
13. 2-MLCL(16:0/16:0/16:0/0:0) => 2-MLCL(16:0/16:0/16:0/0:0) (the change is not specified)
14. 2-MLCL(16:0/16:0/16:0/0:0) => CL(14:1(11Z)/18:0/18:1(11Z)/18:1(9Z)); enzyme: transacylase Taz1p (CENPK1137D_1833)

## Proteins
Glycerol-3-phosphate O-acyltransferase 2 (GPT2, P36148); Glycerol-3-phosphate O-acyltransferase 1 (SCT1, P32784); acyl-CoA:lyso-phospholipid acyltransferase (ALE1, Q08548); Probable 1-acyl-sn-glycerol-3-phosphate acyltransferase (SLC1, P33333); Lipase 4 (TGL4, P36165); Lysophosphatidic acid:oleoyl-CoA acyltransferase 1 (LOA1, Q06508); Lipase 5 (TGL5, Q12043); CDP-diacylglycerol--glycerol-3-phosphate 3-phosphatidyltransferase (PGS1, P25578); Phosphatidate cytidylyltransferase, mitochondrial (TAM41, P53230); Phosphatidylglycerophosphatase GEP4, mitochondrial (GEP4, P38812); Protein UPS1, mitochondrial (UPS1, Q05776); Mitochondrial distribution and morphology protein 34 (MDM34, P53083); Phosphatidate cytidylyltransferase (CDS1, P38221); Mitochondrial distribution and morphology protein 35 (MDM35, O60200); Maintenance of mitochondrial morphology protein 1 (MMM1, P41800); Mitochondrial distribution and morphology protein 10 (MDM10, P18409); Mitochondrial distribution and morphology protein 12 (MDM12, Q92328); Cardiolipin synthase (CMP-forming) (CRD1, Q07560); lipase Cldp1 (CENPK1137D_3078, N1P9W4); transacylase Taz1p (CENPK1137D_1833, N1NWI7)

## Metabolites
(2E)-Hexadecenoyl-CoA; 1-MLCL(0:0/16:0/16:0/16:0); 1-palmitoylglycerol 3-phosphate; 2-MLCL(16:0/16:0/16:0/0:0); CDP-DG(14:1(11Z)/18:0); CDP-DG(18:1(11Z)/18:1(9Z)); CL(14:1(11Z)/18:0/18:1(11Z)/18:1(9Z)); Coenzyme A; Cytidine monophosphate; Cytidine triphosphate; Glycerol 3-phosphate; Glycerone phosphate; Hydrogen Ion; NADP; NADPH; PA(14:1(11Z)/18:0); PG(14:1(11Z)/18:0); PGP(14:1(11Z)/18:0); Palmityl-CoA; Phosphate; Pyrophosphate; Water

## Description
The biosynthesis of cardiolipin (CL) begins in the endoplasmic reticulum. Glycerone phosphate interacts with an NADPH resulting in the release of NADP and glycerol 3-phosphate. Glycerol 3-phosphate reacts with glycerol-3-phosphate O-acyltransferase resulting in the release of 1-acyl-sn-glycerol 3-phosphate (lysophosphatidic acid or LysoPA). The resulting compound reacts with an acyl-CoA via lysophosphatidate acyltransferase, resulting in the release of a phosphatidic acid (PA or 1,2-diacyl-sn-glycerol 3-phosphate). Phosphatidic acid is transported to the mitochondrial outer membrane. Once in, it gets transported into the mitochondrial inner membrane. The phosphatidic acid reacts with cytidine triphosphate through a phosphatidate cytidyltransferase resulting in the release of a CDP-diacylglycerol (CDP-DG). The resulting compound reacts with a glycerol 3-phosphate through a CDP-diacylglycerol-glycerol-3-phosphate 3-phosphatidyltransferase resulting in the release of cytidine monophosphate and phosphatidylglycerophosphate (PGP). PGP reacts with phosphatidylglycerophosphatase GEP4 resulting in the release of phosphatidylglycerol (PG). PG reacts with a CDP-DG through a cardiolipin synthase resulting in the release of CL and cytidine monophosphate. Cardiolipin remodelling begins with the removal of an acyl chain to form 1-monolysocardiolipin (1-MLCL) via the lipase Cld1p. This is followed by the enzyme Taz1p transferring an acyl chain from a phospholipid (e.g. phosphatidylcholine) to reform cardiolipin.